Valine, leucine, and isoleucine metabolism in Enterococcus faecalis 599
Subsystem of AGORA2 Enterococcus faecalis 599, a genome-scale metabolic model of Enterococcus faecalis 599, version 2.01. It holds 19 reactions and 11 genes.

1. (S)-2-methylbutanoyl-CoA:enzyme N6-(dihydrolipoyl)lysine S-(2-methylbutanoyl)transferase (2MEBCOADH), EC 2.3.1.168
   2-methylbutanoyl-CoA(4-) + dihydrolipoamide ⇌ S-(2-Methylbutanoyl)-dihydrolipoamide + CoA  (cytosol)
   Genes: HMPREF1327_RS14090

2. 3-methylbutanoyl-CoA:enzyme N6-(dihydrolipoyl)lysine (3MEBCOADH), EC 2.3.1.168
   dihydrolipoamide + Isovaleryl-CoA ⇌ S-(2-Methylbutanoyl)-dihydrolipoamide + CoA  (cytosol)
   Genes: HMPREF1327_RS14090

3. LPAMMBT2, EC 1.2.4.4
   2-Methyl-1-hydroxybutyl-TPP + lipoamide ⇌ S-(2-Methylbutanoyl)-dihydrolipoamide + Thiamine diphosphate  (cytosol)
   Genes: HMPREF1327_RS14080 and HMPREF1327_RS14085

4. Branched-chain alpha-keto acid dehydrogenase, E1 component, beta subunit (EC 1.2.4.4) (3MOBDC2)
   3-methyl-2-oxobutanoate + H+ + Thiamine diphosphate → 2-Methyl-1-hydroxypropyl-TPP + CO2  (cytosol)
   Genes: HMPREF1327_RS14085 and HMPREF1327_RS14080

5. LPAMMPT, EC 1.2.4.4
   2-Methyl-1-hydroxypropyl-TPP + lipoamide ⇌ S-(2-Methylpropanoyl)-dihydrolipoamide + Thiamine diphosphate  (cytosol)
   Genes: HMPREF1327_RS14085 and HMPREF1327_RS14080

6. 2-methylpropanoyl-coa[c]:enzyme N6-(dihydrolipoyl)lysine (DHLCOALT), EC 2.3.1.168
   dihydrolipoamide + isobutyryl-CoA(4-) ⇌ S-(2-Methylpropanoyl)-dihydrolipoamide + CoA  (cytosol)
   Genes: HMPREF1327_RS14090

7. 3 methyl 2 oxopentanoate decarboxylase (3MOPDC2), EC 1.2.4.4
   3-methyl-2-oxopentanoate + H+ + Thiamine diphosphate → 2-Methyl-1-hydroxybutyl-TPP + CO2  (cytosol)
   Genes: HMPREF1327_RS14085 and HMPREF1327_RS14080

8. 4-methyl-2-oxopentanoate decarboxylase (4MOPDC2), EC 1.2.4.4
   4-methyl-2-oxopentanoate + H+ + Thiamine diphosphate → 3-Methyl-1-hydroxybutyl-TPP + CO2  (cytosol)
   Genes: HMPREF1327_RS14085 and HMPREF1327_RS14080

9. LPAMMBT, EC 1.2.4.4
   3-Methyl-1-hydroxybutyl-TPP + lipoamide ⇌ S-(3-Methylbutanoyl)-dihydrolipoamide + Thiamine diphosphate  (cytosol)
   Genes: HMPREF1327_RS14085 and HMPREF1327_RS14080

10. pyruvatethiamin diphosphate acetaldehydetransferase (ACLS_a), EC 2.2.1.6
   H+ + Pyruvate + Thiamine diphosphate → CO2 + Hydroxy ethyl Thiamin diphosphate  (cytosol)
   Genes: HMPREF1327_RS06170 or (HMPREF1327_RS15230 and HMPREF1327_RS15225) or WP_002378214.1

11. Lipoamide synthase (LPAMS), EC 1.2.4.1
   S-Acetyldihydrolipoamide + Thiamine diphosphate → Hydroxy ethyl Thiamin diphosphate + lipoamide  (cytosol)
   Genes: HMPREF1327_RS15225 and HMPREF1327_RS15230

12. acetolactate synthase (ACLS), EC 2.2.1.6
   H+ + 2 Pyruvate → (S)-2-Acetolactate + CO2  (cytosol)
   Genes: WP_002378214.1

13. (2S)-alpha-Leucine 2,3-aminomutase (ALAM)
   L-leucine ⇌ (3R)-beta-Leucine  (cytosol)
   Genes: HMPREF1327_RS11905

14. Isoleucine Transaminase (ILETA), EC 2.6.1.42
   2-Oxoglutarate + L-isoleucine ⇌ 3-methyl-2-oxopentanoate + L-glutamate  (cytosol)
   Genes: 1134784.3.1886_18.peg

15. Leucine Transaminase (LEUTA), EC 2.6.1.42, 2.6.1.6, 2.6.1.67
   2-Oxoglutarate + L-leucine ⇌ 4-methyl-2-oxopentanoate + L-glutamate  (cytosol)
   Genes: 1134784.3.1886_18.peg

16. Valine Transaminase (VALTA), EC 2.6.1.42, 2.6.1.6
   2-Oxoglutarate + L-valine ⇌ 3-methyl-2-oxobutanoate + L-glutamate  (cytosol)
   Genes: 1134784.3.1886_18.peg

17. (2R,3S)-2-methylmalyl-CoA hydro-lyase (2-methylfumaryl-CoA-forming) (MMCOAHL)
   L-erythro-3-Methylmalyl-CoA ⇌ H2O + H+ + Mesaconyl-CoA  (cytosol)
   Genes: WP_002357164.1

18. methylmalonate-semialdehyde dehydrogenase (MMSAD1), EC 1.2.1.27
   2-methyl-3-oxopropanoate + CoA + NAD+ → CO2 + NADH + Propanoyl-CoA  (cytosol)
   Genes: HMPREF1327_RS17920

19. methylmalonate-semialdehyde dehydrogenase (malonic semialdehyde) (MMSAD3), EC 1.2.1.27
   CoA + 3-oxopropanoate + NAD+ → Acetyl-CoA + CO2 + NADH  (cytosol)
   Genes: HMPREF1327_RS17920

Genes: HMPREF1327_RS14090, HMPREF1327_RS14085, HMPREF1327_RS14080, WP_002378214.1, HMPREF1327_RS06170, HMPREF1327_RS15230, HMPREF1327_RS15225, HMPREF1327_RS11905, 1134784.3.1886_18.peg, WP_002357164.1, HMPREF1327_RS17920